A KEGG organism pathway
Organism: Wolbachia endosymbiont of Anopheles demeilloni (Prokaryotes > Bacteria > Alphaproteobacteria > Wolbachia)
Projected from a reference pathway through KEGG orthologs, so not all of it need apply to this organism.

Reaction sequence 1 (genes listed for only part of it)
1. GTP => 2,5-Diamino-6-(5-phospho-D-ribosylamino)pyrimidin-4(3H)-one. GTP + 4 H2O <=> Formate + 2,5-Diamino-6-(5-phospho-D-ribosylamino)pyrimidin-4(3H)-one + 2 Orthophosphate (R00425, EC 3.5.4.25). Catalysed by GTP cyclohydrolase II: JSQ73_006565.
2. 2,5-Diamino-6-(5-phospho-D-ribosylamino)pyrimidin-4(3H)-one => Dihydroneopterin phosphate. Reaction R11072. No gene is listed for this step.
3. Dihydroneopterin phosphate => 7,8-Dihydroneopterin. Reaction R04621. No gene is listed for this step.
4. 7,8-Dihydroneopterin => 6-(Hydroxymethyl)-7,8-dihydropterin. 7,8-Dihydroneopterin <=> Glycolaldehyde + 6-(Hydroxymethyl)-7,8-dihydropterin (R03504, EC 4.1.2.25). Catalysed by 7,8-dihydroneopterin aldolase/epimerase/oxygenase: JSQ73_003625.
5. 6-(Hydroxymethyl)-7,8-dihydropterin => 6-Hydroxymethyl-7,8-dihydropterin diphosphate. ATP + 6-(Hydroxymethyl)-7,8-dihydropterin <=> AMP + 6-Hydroxymethyl-7,8-dihydropterin diphosphate (R03503, EC 2.7.6.3). Catalysed by 2-amino-4-hydroxy-6-hydroxymethyldihydropteridine diphosphokinase / dihydropteroate synthase: folP (JSQ73_003620).
6. From the product of step 4: 6-(Hydroxymethyl)-7,8-dihydropterin => Dihydropteroate. 6-(Hydroxymethyl)-7,8-dihydropterin + 4-Aminobenzoate <=> Dihydropteroate + H2O (R03066, EC 2.5.1.15). Catalysed by 2-amino-4-hydroxy-6-hydroxymethyldihydropteridine diphosphokinase / dihydropteroate synthase: folP.
7. From the product of step 5: 6-Hydroxymethyl-7,8-dihydropterin diphosphate => Dihydropteroate. 6-Hydroxymethyl-7,8-dihydropterin diphosphate + 4-Aminobenzoate <=> Diphosphate + Dihydropteroate (R03067, EC 2.5.1.15). Catalysed by 2-amino-4-hydroxy-6-hydroxymethyldihydropteridine diphosphokinase / dihydropteroate synthase: folP.
8. Dihydropteroate => Dihydrofolate. ATP + Dihydropteroate + L-Glutamate <=> ADP + Orthophosphate + Dihydrofolate (R02237, EC 6.3.2.12, 6.3.2.17). Catalysed by dihydrofolate synthase / folylpolyglutamate synthase: JSQ73_004340.
9. Dihydrofolate <=> Tetrahydrofolate. Tetrahydrofolate + NAD+ <=> Dihydrofolate + NADH + H+ (R00936, EC 1.5.1.3). Catalysed by dihydrofolate reductase: JSQ73_003615. Alternatively: Tetrahydrofolate + NADP+ <=> Dihydrofolate + NADPH + H+ (R00939, EC 1.5.1.3). Catalysed by dihydrofolate reductase: JSQ73_003615.

Further reactions
7,8-Dihydroneopterin => 7,8-Dihydroxanthopterin. 7,8-Dihydroneopterin + Oxygen <=> 7,8-Dihydroxanthopterin + Formate + Glycolaldehyde (R11037, EC 1.13.11.81). Catalysed by 7,8-dihydroneopterin aldolase/epimerase/oxygenase: JSQ73_003625.
7,8-Dihydroneopterin <=> 7,8-Dihydromonapterin (R11073, EC 5.1.99.8). Catalysed by 7,8-dihydroneopterin aldolase/epimerase/oxygenase: JSQ73_003625.
Dihydrofolate <=> Folate. Dihydrofolate + NAD+ <=> Folate + NADH + H+ (R02235, EC 1.5.1.3). Catalysed by dihydrofolate reductase: JSQ73_003615.
Folate => Tetrahydrofolate. Tetrahydrofolate + 2 NAD+ <=> Folate + 2 NADH + 2 H+ (R00937, EC 1.5.1.3). Catalysed by dihydrofolate reductase: JSQ73_003615.
Tetrahydrofolate <=> THF-L-glutamate. ATP + Tetrahydrofolate + L-Glutamate <=> ADP + Orthophosphate + THF-L-glutamate (R00942, EC 6.3.2.17). Catalysed by dihydrofolate synthase / folylpolyglutamate synthase: JSQ73_004340.
Folate => Tetrahydrofolate. Tetrahydrofolate + 2 NADP+ <=> Folate + 2 NADPH + 2 H+ (R00940, EC 1.5.1.3). Catalysed by dihydrofolate reductase: JSQ73_003615.
Dihydrofolate <=> Folate. Dihydrofolate + NADP+ <=> Folate + NADPH + H+ (R02236, EC 1.5.1.3). Catalysed by dihydrofolate reductase: JSQ73_003615.
7,8-Dihydrobiopterin => Tetrahydrobiopterin. Tetrahydrobiopterin + NADP+ <=> 7,8-Dihydrobiopterin + NADPH + H+ (R11765, EC 1.5.1.3). Catalysed by dihydrofolate reductase: JSQ73_003615.
THF-polyglutamate <=> THF-polyglutamate. ATP + THF-polyglutamate(n) + L-Glutamate <=> ADP + Orthophosphate + THF-polyglutamate(n+1) (R04241, EC 6.3.2.17). Catalysed by dihydrofolate synthase / folylpolyglutamate synthase: JSQ73_004340.

Name of this pathway: Folate biosynthesis - Wolbachia endosymbiont of Anopheles demeilloni
KEGG pathway wep00790
Class: Metabolism > Metabolism of cofactors and vitamins
